Achromobacter xylosoxidans DC32_G1318 (cristalzucsd/Achromobacter_xylosoxidans): Glycine and Serine Metabolism
Organism: Achromobacter xylosoxidans
17 reactions and 26 genes.
The model file names no subsystems; reactions are grouped by the subsystem or pathway that their identifiers have in BiGG, VMH, KEGG or MetaCyc, so a group may be only a fragment of its pathway.

reaction | equation | compartment | EC | gene rule | PMID
L-threonine dehydrogenase | L-Threonine + Nicotinamide adenine dinucleotide => H+ + L-2-Amino-3-oxobutanoate + Nicotinamide adenine dinucleotide - reduced | cytoplasm | 1.1.1.103 | fig|85698.284.peg.1332 | -
Glycine C-acetyltransferase | Acetyl-CoA + Glycine <=> L-2-Amino-3-oxobutanoate + Coenzyme A | cytoplasm | 2.3.1.29, 2.3.1.37 | fig|85698.284.peg.4046 | -
Glycerate kinase | ATP + (R)-Glycerate => D-Glycerate 2-phosphate + H+ + ADP | cytoplasm | 2.7.1.31, 2.7.1.165 | fig|85698.284.peg.5188 | -
(S)-alpha-hydroxyglutarate dehydrogenase | Nicotinamide adenine dinucleotide + (S)-2-Hydroxyglutarate <=> 2-Oxoglutarate + H+ + Nicotinamide adenine dinucleotide - reduced | cytoplasm | 1.1.1.272, 1.1.1.399 | fig|85698.284.peg.5612 | -
(R)-alpha-hydroxyglutarate dehydrogenase | Nicotinamide adenine dinucleotide + (R)-2-Hydroxyglutarate <=> 2-Oxoglutarate + H+ + Nicotinamide adenine dinucleotide - reduced | cytoplasm | - | fig|85698.284.peg.5612 | -
Phospho-L-serine phosphatase (periplasmic) | H2O + O-Phospho-L-serine => L-Serine + Phosphate | periplasm | 3.1.3.3 | fig|85698.284.peg.5151 or fig|85698.284.peg.4672 or fig|85698.284.peg.2243 | -
N-methyltryptophan oxidase | O2 + N-Methyltryptophan + H2O => Formaldehyde + L-Tryptophan + Hydrogen peroxide | cytoplasm | 1.5.3.2 | fig|85698.284.peg.4350 or fig|85698.284.peg.2495 | -
Phosphoglycerate dehydrogenase | 3-Phospho-D-glycerate + Nicotinamide adenine dinucleotide => H+ + Nicotinamide adenine dinucleotide - reduced + 3-Phosphohydroxypyruvate | cytoplasm | 1.1.1.95 | fig|85698.284.peg.5709 or fig|85698.284.peg.5630 or fig|85698.284.peg.5612 or fig|85698.284.peg.5294 or fig|85698.284.peg.1789 or fig|85698.284.peg.2403 or fig|85698.284.peg.3034 or fig|85698.284.peg.3367 or fig|85698.284.peg.3426 | -
Phosphoserine transaminase | L-Glutamate + 3-Phosphohydroxypyruvate => 2-Oxoglutarate + O-Phospho-L-serine | cytoplasm | 2.6.1.52 | fig|85698.284.peg.4450 | -
Phosphoserine phosphatase (L-serine) | O-Phospho-L-serine + H2O => L-Serine + Phosphate | cytoplasm | 3.1.3.3 | fig|85698.284.peg.5151 or fig|85698.284.peg.4672 or fig|85698.284.peg.2243 | -
L-serine deaminase | L-Serine => Ammonium + Pyruvate | cytoplasm | 4.3.1.15, 4.3.1.19, 4.3.1.17 | fig|85698.284.peg.4782 or fig|85698.284.peg.4360 | -
Glycine hydroxymethyltransferase, reversible | L-Serine + 5,6,7,8-Tetrahydrofolate <=> 5,10-Methylenetetrahydrofolate + H2O + Glycine | cytoplasm | 2.1.2.1 | fig|85698.284.peg.5416 or fig|85698.284.peg.5416 | -
4-hydroxy-L-threonine aldolase | 4-Hydroxy-L-threonine <=> Glycine + Glycolaldehyde | cytoplasm | - | fig|85698.284.peg.4572 | -
L-serine dehydrogenase | L-Serine + Nicotinamide adenine dinucleotide phosphate <=> H+ + 2-Aminomalonate semialdehyde + Nicotinamide adenine dinucleotide phosphate - reduced | cytoplasm | 1.1.1.276 | fig|85698.284.peg.1365 | -
D-serine dehydrogenase | Nicotinamide adenine dinucleotide phosphate + D-Serine <=> H+ + 2-Aminomalonate semialdehyde + Nicotinamide adenine dinucleotide phosphate - reduced | cytoplasm | - | fig|85698.284.peg.1729 | -
D-serine deaminase | D-Serine => Ammonium + Pyruvate | cytoplasm | 4.3.1.18 | fig|85698.284.peg.4817 | -
S-2-hydroxyglutarate oxidase | O2 + (S)-2-Hydroxyglutarate => 2-Oxoglutarate + Hydrogen peroxide | cytoplasm | - | fig|85698.284.peg.5123 | -

Genes: fig|85698.284.peg.4782, fig|85698.284.peg.4360, fig|85698.284.peg.1332, fig|85698.284.peg.5416, fig|85698.284.peg.4046, fig|85698.284.peg.5188, fig|85698.284.peg.4450, fig|85698.284.peg.5151, fig|85698.284.peg.4672, fig|85698.284.peg.2243, fig|85698.284.peg.5612, fig|85698.284.peg.4350, fig|85698.284.peg.2495, fig|85698.284.peg.5709, fig|85698.284.peg.5630, fig|85698.284.peg.5294, fig|85698.284.peg.1789, fig|85698.284.peg.2403, fig|85698.284.peg.3034, fig|85698.284.peg.3367, fig|85698.284.peg.3426, fig|85698.284.peg.4817, fig|85698.284.peg.1365, fig|85698.284.peg.5123, fig|85698.284.peg.4572, fig|85698.284.peg.1729